One subsystem of m9-EX_glcn_e:10.0-EX_tyr__L_e:15.0Context_Model (extrevaro/e-merlin), a genome-scale metabolic model of Escherichia coli str. K-12 substr. MG1655: 60 reactions and 34 genes.
The model file names no subsystems; reactions are grouped by the subsystem or pathway that their identifiers have in BiGG, VMH, KEGG or MetaCyc, so a group may be only a fragment of its pathway.

1. 2',3'-cyclic-nucleotide phosphodiesterase (UMP) (periplasm), EC 3.1.4.16
   2',3'-Cyclic UMP + H2O -> 3 UMP C9H11N2O9P + H+  (periplasm)
   Genes: cpdB

2. 3'-nucleotidase (UMP) (periplasm), EC 3.1.3.6
   3 UMP C9H11N2O9P + H2O -> Phosphate + Uridine  (periplasm)
   Genes: cpdB

3. 2',3'-cyclic-nucleotide phosphodiesterase (CMP) (periplasm), EC 3.1.4.16
   2',3'-Cyclic CMP + H2O -> 3 CMP C9H12N3O8P + H+  (periplasm)
   Genes: cpdB

4. 3'-nucleotidase (CMP) (periplasm), EC 3.1.3.6
   3 CMP C9H12N3O8P + H2O -> Cytidine + Phosphate  (periplasm)
   Genes: cpdB

5. 2',3'-cyclic-nucleotide phosphodiesterase (AMP) (periplasm), EC 3.1.4.16
   2',3'-Cyclic AMP + H2O -> 3 AMP C10H12N5O7P + H+  (periplasm)
   Genes: cpdB

6. 3'-nucleotidase (AMP) (periplasm), EC 3.1.3.6
   3 AMP C10H12N5O7P + H2O -> Adenosine + Phosphate  (periplasm)
   Genes: cpdB

7. 2',3'-cyclic-nucleotide phosphodiesterase (GMP) (periplasm), EC 3.1.4.16
   2',3'-Cyclic GMP + H2O -> Guanosine 3 phosphate C10H12N5O8P + H+  (periplasm)
   Genes: cpdB

8. 3'-nucleotidase (GMP) (periplasm), EC 3.1.3.6
   Guanosine 3 phosphate C10H12N5O8P + H2O -> Guanosine + Phosphate  (periplasm)
   Genes: cpdB

9. Adenylate kinase, EC 2.7.4.3
   AMP C10H12N5O7P + ATP C10H12N5O13P3 <-> 2 ADP C10H12N5O10P2  (cytosol)
   Genes: adk

10. Adenosine kinase, EC 2.7.1.20, 2.7.1.74
   Adenosine + ATP C10H12N5O13P3 -> ADP C10H12N5O10P2 + AMP C10H12N5O7P + H+  (cytosol)
   Genes: adk

11. Cytidine deaminase, EC 3.5.4.5
   Cytidine + H+ + H2O -> Ammonium + Uridine  (cytosol)
   Genes: cdd

12. Pyrimidine-nucleoside phosphorylase (uracil), EC 2.4.2.2, 2.4.2.3
   Phosphate + Uridine <-> Uracil + Alpha-D-Ribose 1-phosphate  (cytosol)
   Genes: udp

13. Purine-nucleoside phosphorylase (Adenosine), EC 2.4.2.1
   Adenosine + Phosphate <-> Adenine + Alpha-D-Ribose 1-phosphate  (cytosol)
   Genes: deoD

14. Adenine deaminase, EC 3.5.4.2
   Adenine + H+ + H2O -> Hypoxanthine + Ammonium  (cytosol)
   Genes: adeD

15. Hypoxanthine dehydrogenase, EC 1.17.1.4
   H2O + Hypoxanthine + NAD+ -> H+ + NADH + Xanthine  (cytosol)
   Genes: xdhA and xdhB and xdhC

16. Purine-nucleoside phosphorylase (Xanthosine), EC 2.4.2.-, 2.4.2.1
   Phosphate + Xanthosine <-> Alpha-D-Ribose 1-phosphate + Xanthine  (cytosol)
   Genes: xapA

17. Purine-nucleoside phosphorylase (Guanosine), EC 2.4.2.1, 2.4.2.15
   Guanosine + Phosphate <-> Guanine + Alpha-D-Ribose 1-phosphate  (cytosol)
   Genes: xapA or deoD

18. Guanine phosphoribosyltransferase, EC 2.4.2.22, 2.4.2.7, 2.4.2.8
   Guanine + 5-Phospho-alpha-D-ribose 1-diphosphate -> GMP C10H12N5O8P + Diphosphate  (cytosol)
   Genes: hpt or gpt

19. Guanylate kinase (GMP:ATP), EC 2.7.4.8
   ATP C10H12N5O13P3 + GMP C10H12N5O8P <-> ADP C10H12N5O10P2 + GDP C10H12N5O11P2  (cytosol)
   Genes: gmk

20. Purine-nucleoside phosphorylase (Deoxyguanosine), EC 2.4.2.1, 2.4.2.4
   Deoxyguanosine + Phosphate <-> 2-Deoxy-D-ribose 1-phosphate + Guanine  (cytosol)
   Genes: xapA or deoD

21. Purine-nucleoside phosphorylase (Deoxyinosine), EC 2.4.2.1, 2.4.2.4
   Deoxyinosine + Phosphate <-> 2-Deoxy-D-ribose 1-phosphate + Hypoxanthine  (cytosol)
   Genes: xapA or deoD

22. Hypoxanthine phosphoribosyltransferase (Hypoxanthine), EC 2.4.2.8
   Hypoxanthine + 5-Phospho-alpha-D-ribose 1-diphosphate -> IMP C10H11N4O8P + Diphosphate  (cytosol)
   Genes: hpt or gpt

23. Purine-nucleoside phosphorylase (Inosine), EC 2.4.2.1, 2.4.2.15
   Phosphate + Inosine <-> Hypoxanthine + Alpha-D-Ribose 1-phosphate  (cytosol)
   Genes: xapA or deoD

24. Xanthine phosphoribosyltransferase, EC 2.4.2.22, 2.4.2.8
   5-Phospho-alpha-D-ribose 1-diphosphate + Xanthine -> Diphosphate + Xanthosine 5'-phosphate  (cytosol)
   Genes: gpt

25. Adenine phosphoribosyltransferase, EC 2.4.2.7, 2.4.2.8
   Adenine + 5-Phospho-alpha-D-ribose 1-diphosphate -> AMP C10H12N5O7P + Diphosphate  (cytosol)
   Genes: apt

26. Uridine kinase (GTP:Uridine), EC 2.7.1.48
   GTP C10H12N5O14P3 + Uridine -> GDP C10H12N5O11P2 + H+ + UMP C9H11N2O9P  (cytosol)
   Genes: udk

27. UMP kinase, EC 2.7.4.14, 2.7.4.22, 2.7.4.4
   ATP C10H12N5O13P3 + UMP C9H11N2O9P <-> ADP C10H12N5O10P2 + UDP C9H11N2O12P2  (cytosol)
   Genes: pyrH or cmk

28. Nucleoside-diphosphate kinase (ATP:UDP), EC 2.7.4.6
   ATP C10H12N5O13P3 + UDP C9H11N2O12P2 <-> ADP C10H12N5O10P2 + UTP C9H11N2O15P3  (cytosol)
   Genes: adk or ndk

29. Ribonucleoside-triphosphate reductase (UTP) (flavodoxin)
   2 Flavodoxin reduced + 2 H+ + UTP C9H11N2O15P3 -> 2 Flavodoxin semi oxidized + DUTP C9H11N2O14P3 + H2O  (cytosol)
   Genes: (fldA and nrdD) or (fldB and nrdD) or (fldA and fpr and nrdG and nrdD) or (fldB and fpr and nrdG and nrdD)

30. DUTP diphosphatase, EC 3.6.1.-, 3.6.1.23, 3.6.1.9
   DUTP C9H11N2O14P3 + H2O -> DUMP C9H11N2O8P + H+ + Diphosphate  (cytosol)
   Genes: nudI or dut

31. Thymidylate synthase, EC 2.1.1.45
   DUMP C9H11N2O8P + 5,10-Methylenetetrahydrofolate -> 7,8-Dihydrofolate + DTMP C10H13N2O8P  (cytosol)
   Genes: thyA

32. DTMP kinase, EC 2.7.4.12, 2.7.4.13, 2.7.4.9
   ATP C10H12N5O13P3 + DTMP C10H13N2O8P <-> ADP C10H12N5O10P2 + DTDP C10H13N2O11P2  (cytosol)
   Genes: tmk

33. Nucleoside-diphosphate kinase (ATP:dTDP), EC 2.7.4.6
   ATP C10H12N5O13P3 + DTDP C10H13N2O11P2 <-> ADP C10H12N5O10P2 + DTTP C10H13N2O14P3  (cytosol)
   Genes: adk or ndk

34. Cytidine kinase (GTP), EC 2.7.1.213, 2.7.1.48
   Cytidine + GTP C10H12N5O14P3 -> GDP C10H12N5O11P2 + CMP C9H12N3O8P + H+  (cytosol)
   Genes: udk

35. Cytidylate kinase (CMP), EC 2.7.4.14, 2.7.4.25
   ATP C10H12N5O13P3 + CMP C9H12N3O8P <-> ADP C10H12N5O10P2 + CDP C9H12N3O11P2  (cytosol)
   Genes: cmk

36. Nucleoside-diphosphate kinase (ATP:CDP), EC 2.7.4.6
   ATP C10H12N5O13P3 + CDP C9H12N3O11P2 <-> ADP C10H12N5O10P2 + CTP C9H12N3O14P3  (cytosol)
   Genes: adk or ndk

37. Ribonucleoside-triphosphate reductase (CTP) (flavodoxin)
   CTP C9H12N3O14P3 + 2 Flavodoxin reduced + 2 H+ -> 2 Flavodoxin semi oxidized + DCTP C9H12N3O13P3 + H2O  (cytosol)
   Genes: (fldA and nrdD) or (fldB and nrdD) or (fldA and fpr and nrdG and nrdD) or (fldB and fpr and nrdG and nrdD)

38. DCTP deaminase, EC 3.5.4.13
   DCTP C9H12N3O13P3 + H+ + H2O -> DUTP C9H11N2O14P3 + Ammonium  (cytosol)
   Genes: dcd

39. Deoxyuridine kinase (ATP:Deoxyuridine), EC 2.7.1.145, 2.7.1.21
   ATP C10H12N5O13P3 + Deoxyuridine -> ADP C10H12N5O10P2 + DUMP C9H11N2O8P + H+  (cytosol)
   Genes: tdk

40. Guanosine kinase, EC 2.7.1.73
   ATP C10H12N5O13P3 + Guanosine -> ADP C10H12N5O10P2 + GMP C10H12N5O8P + H+  (cytosol)
   Genes: gsk

41. Inosine hydrolase, EC 3.2.2.1, 3.2.2.2, 3.2.2.8
   H2O + Inosine -> Hypoxanthine + D-Ribose  (cytosol)
   Genes: rihC

42. Insosine kinase, EC 2.7.1.73
   ATP C10H12N5O13P3 + Inosine -> ADP C10H12N5O10P2 + H+ + IMP C10H11N4O8P  (cytosol)
   Genes: gsk

43. Nicotinate-nucleotide adenylyltransferase, EC 2.7.7.1, 2.7.7.18
   ATP C10H12N5O13P3 + H+ + Nicotinate D-ribonucleotide <-> Deamino-NAD+ + Diphosphate  (cytosol)
   Genes: nadD

44. Nucleoside-diphosphate kinase (ATP:GDP), EC 2.7.4.6
   ATP C10H12N5O13P3 + GDP C10H12N5O11P2 <-> ADP C10H12N5O10P2 + GTP C10H12N5O14P3  (cytosol)
   Genes: adk or ndk

45. 5'-nucleotidase (XMP), EC 3.1.3.5
   H2O + Xanthosine 5'-phosphate -> Phosphate + Xanthosine  (periplasm)
   Genes: ushA or aphA

46. 5'-nucleotidase (IMP), EC 3.1.3.5, 3.1.3.99
   H2O + IMP C10H11N4O8P -> Inosine + Phosphate  (periplasm)
   Genes: ushA or aphA

47. 5'-nucleotidase (dIMP) (periplasm)
   DIMP C10H12N4O7P + H2O -> Deoxyinosine + Phosphate  (periplasm)
   Genes: ushA or aphA

48. 5'-nucleotidase (dUMP), EC 3.1.3.5, 3.1.3.89
   DUMP C9H11N2O8P + H2O -> Deoxyuridine + Phosphate  (periplasm)
   Genes: ushA or aphA

49. 5'-nucleotidase (UMP), EC 3.1.3.5
   H2O + UMP C9H11N2O9P -> Phosphate + Uridine  (periplasm)
   Genes: ushA or aphA

50. 5'-nucleotidase (dCMP), EC 3.1.3.5, 3.1.3.89
   DCMP C9H12N3O7P + H2O -> Deoxycytidine + Phosphate  (periplasm)
   Genes: ushA or aphA

51. 5'-nucleotidase (CMP), EC 3.1.3.5, 3.1.3.91
   CMP C9H12N3O8P + H2O -> Cytidine + Phosphate  (periplasm)
   Genes: ushA or aphA

52. 5'-nucleotidase (GMP), EC 3.1.3.5
   GMP C10H12N5O8P + H2O -> Guanosine + Phosphate  (periplasm)
   Genes: ushA or aphA

53. 5'-nucleotidase (dTMP), EC 3.1.3.35, 3.1.3.5, 3.1.3.89
   DTMP C10H13N2O8P + H2O -> Thymidine C10H14N2O5 + Phosphate  (periplasm)
   Genes: ushA or aphA

54. 5'-nucleotidase (dAMP), EC 3.1.3.5, 3.1.3.89
   DAMP C10H12N5O6P + H2O -> Deoxyadenosine + Phosphate  (periplasm)
   Genes: ushA or aphA

55. 5'-nucleotidase (AMP), EC 3.1.3.5
   AMP C10H12N5O7P + H2O -> Adenosine + Phosphate  (periplasm)
   Genes: ushA or aphA

56. 5'-nucleotidase (dGMP), EC 3.1.3.5, 3.1.3.89
   DGMP C10H12N5O7P + H2O -> Deoxyguanosine + Phosphate  (periplasm)
   Genes: ushA or aphA

57. Thymidine kinase (ATP:thymidine), EC 2.7.1.145, 2.7.1.21
   ATP C10H12N5O13P3 + Thymidine C10H14N2O5 -> ADP C10H12N5O10P2 + DTMP C10H13N2O8P + H+  (cytosol)
   Genes: tdk

58. Xanthosine hydrolase, EC 3.2.2.1
   H2O + Xanthosine -> Xanthine + D-Ribose  (cytosol)
   Genes: rihC

59. Ribonucleoside-triphosphate reductase (ATP) (flavodoxin)
   ATP C10H12N5O13P3 + 2 Flavodoxin reduced + 2 H+ -> 2 Flavodoxin semi oxidized + DATP C10H12N5O12P3 + H2O  (cytosol)
   Genes: (fldA and nrdD) or (fldB and nrdD) or (fldA and fpr and nrdG and nrdD) or (fldB and fpr and nrdG and nrdD)

60. Ribonucleoside-triphosphate reductase (GTP) (flavodoxin)
   2 Flavodoxin reduced + GTP C10H12N5O14P3 + 2 H+ -> 2 Flavodoxin semi oxidized + DGTP C10H12N5O13P3 + H2O  (cytosol)
   Genes: (fldA and nrdD) or (fldB and nrdD) or (fldA and fpr and nrdG and nrdD) or (fldB and fpr and nrdG and nrdD)

Subsystem: Nucleotide Salvage Pathway